Beta-alanine metabolism in Salmonella enterica subsp enterica serovar Stanley str 06 0538
Subsystem of AGORA2 Salmonella enterica subsp enterica serovar Stanley str 06 0538, a genome-scale metabolic model of Salmonella enterica subsp enterica serovar Stanley str 06 0538, version 2.01. It holds 9 reactions and 18 genes.

- trimethylenediaminium + Water + O2 -> beta-Aminopropion aldehyde + Hydrogen peroxide + Ammonium in the cytosol. 1, 3-Diaminopropane:Oxygen Oxidoreductase (Deaminating), encoded by WP_001094307.1. MetaNetX MNXR94687.
- beta-Aminopropion aldehyde + Water + Nicotinamide adenine dinucleotide -> beta-alanine + 2 proton + Nicotinamide adenine dinucleotide - reduced in the cytosol. Beta-Aminopropion Aldehyde:NAD+ Oxidoreductase, encoded by WP_000183988.1 or WP_001097680.1 or WP_000153505.1 or WP_023204862.1 or L096_RS0116130. MetaNetX MNXR95891.
- Anserine + Water <-> 3-Methylhistidine + beta-alanine in the cytosol. beta-Alanyl-N(pai)-methyl-L-histidine hydrolase, encoded by WP_000444529.1.
- beta-Alanopine + Water + Nicotinamide adenine dinucleotide <-> beta-alanine + proton + Nicotinamide adenine dinucleotide - reduced + Pyruvate in the cytosol. N-(D-1-carboxyethyl)-beta-alanine:NAD+ oxidoreductase(beta-alanine-forming), encoded by WP_000624379.1 or L096_RS0123315.
- Water + N-Acetyl-beta-alanine <-> Acetate + beta-alanine in the cytosol. N-Acetyl-beta-alanine amidohydrolase, encoded by L096_RS0104710 or WP_000271186.1.
- 4-Aminobutanal + Water + Nicotinamide adenine dinucleotide -> 4-Aminobutanoate + 2 proton + Nicotinamide adenine dinucleotide - reduced in the cytosol. Aminobutyraldehyde Dehydrogenase (EC 1.2.1.-, 1.2.1.19, 1.2.1.3), encoded by (WP_000153505.1 or WP_023204862.1 or L096_RS0116130 or WP_000183988.1 or WP_001097680.1) or L096_RS0110095 or (WP_001289138.1 or L096_RS0114695 or WP_000799940.1). Rhea 19108; KEGG R02549; MetaNetX MNXR95191.
- 4-Aminobutanal + Water + Nicotinamide adenine dinucleotide phosphate <-> 4-Aminobutanoate + 2 proton + Nicotinamide adenine dinucleotide phosphate - reduced in the cytosol. 4-Aminobutyraldehyde:nad[c]+ oxidoreductase (EC 1.2.1.3), encoded by WP_000183988.1 or WP_001097680.1 or WP_000153505.1 or L096_RS0116130 or WP_023204862.1. MetaNetX MNXR14923.
- L-aspartate + proton -> beta-alanine + Carbon dioxide in the cytosol. Aspartate 1-Decarboxylase (EC 4.1.1.11, 4.1.1.15), encoded by 1328332.3.816.peg. Rhea 19500; KEGG R00489; MetaNetX MNXR96077.
- beta-Alanyl-CoA <-> proton + Ammonium + acryloyl-CoA(4-) in the cytosol. beta-Alanyl-CoA cmmonia-lyase, encoded by WP_023204377.1 or L096_RS0107060.

Genes: WP_001094307.1, WP_000153505.1, WP_023204862.1, L096_RS0116130, WP_000183988.1, WP_001097680.1, L096_RS0110095, WP_001289138.1, L096_RS0114695, WP_000799940.1, 1328332.3.816.peg, WP_023204377.1, L096_RS0107060, WP_000444529.1, WP_000624379.1, L096_RS0123315, L096_RS0104710, WP_000271186.1